De Novo Triacylglycerol Biosynthesis TG(18:4(6Z,9Z,12Z,15Z)/20:3(8Z,11Z,14Z)/20:3(8Z,11Z,14Z)) (SMP0091365, PW092385)

Organism: Rattus norvegicus
Category: Metabolic

Reactions and transport:
1. NADH + Dihydroxyacetone phosphate + Hydrogen Ion => NAD + Glycerol 3-phosphate; enzyme: Glycerol-3-phosphate dehydrogenase [NAD(+)], cytoplasmic (Gpd1l)
2. Glycerol 3-phosphate + Stearidonoyl-CoA => Coenzyme A + LPA(18:4(6Z,9Z,12Z,15Z)/0:0); enzyme: Glycerol-3-phosphate acyltransferase 2, mitochondrial (Gpat2)
3. Transport: LPA(18:4(6Z,9Z,12Z,15Z)/0:0) [Mitochondrial Outer Membrane] => LPA(18:4(6Z,9Z,12Z,15Z)/0:0) [Endoplasmic Reticulum Membrane]
4. Dihomo-gamma-Linolenoyl-CoA + LPA(18:4(6Z,9Z,12Z,15Z)/0:0) => Coenzyme A + PA(18:4(6Z,9Z,12Z,15Z)/20:3(8Z,11Z,14Z)); enzyme: 1-acylglycerol-3-phosphate O-acyltransferase 1
5. Water + PA(18:4(6Z,9Z,12Z,15Z)/20:3(8Z,11Z,14Z)) => DG(18:4(6Z,9Z,12Z,15Z)/20:3(8Z,11Z,14Z)/0:0) + Phosphate; enzyme: Lipin 2
6. DG(18:4(6Z,9Z,12Z,15Z)/20:3(8Z,11Z,14Z)/0:0) + Dihomo-gamma-Linolenoyl-CoA => Coenzyme A + TG(18:4(6Z,9Z,12Z,15Z)/20:3(8Z,11Z,14Z)/20:3(8Z,11Z,14Z)); enzyme: Diacylglycerol O-acyltransferase (Dgat1)

Linked pathways:
Glycolysis via Dihydroxyacetone phosphate

Proteins:
Glycerol-3-phosphate dehydrogenase [NAD(+)] (Gpd1l, D3ZAP9); Glycerol-3-phosphate acyltransferase 2, mitochondrial (Gpat2, D3ZI76); 1-acylglycerol-3-phosphate O-acyltransferase 1; Lipin 2; Diacylglycerol O-acyltransferase 1 (Dgat1, Q9ERM3)

Metabolites:
Coenzyme A; DG(18:4(6Z,9Z,12Z,15Z)/20:3(8Z,11Z,14Z)/0:0); Dihomo-gamma-Linolenoyl-CoA; Dihydroxyacetone phosphate; Glycerol 3-phosphate; Hydrogen Ion; LPA(18:4(6Z,9Z,12Z,15Z)/0:0); NAD; NADH; PA(18:4(6Z,9Z,12Z,15Z)/20:3(8Z,11Z,14Z)); Phosphate; Stearidonoyl-CoA; TG(18:4(6Z,9Z,12Z,15Z)/20:3(8Z,11Z,14Z)/20:3(8Z,11Z,14Z)); Water

Summary:
A triglyceride (TG, triacylglycerol, TAG, or triacylglyceride) is an ester derived from glycerol and three fatty acids. Triglycerides are the main constituents of body fat in humans and other animals, as well as vegetable fat. They are also present in the blood to enable the bidirectional transference of adipose fat and blood glucose from the liver, and are a major component of human skin oils (Wikipedia). De novo biosynthesis of triglycerides is also known as the phosphatidic acid pathway, and it is mainly associated with the liver and adipose tissue. All membrane-localized enzymes are coloured dark green in the image. First, dihydroxyacetone phosphate (or glycerone phosphate) from glycolysis is used by the cytosolic enzyme glycerol-3-phosphate dehydrogenase [NAD(+)] to synthesize sn-glycerol 3-phosphate. Second, the mitochondrial outer membrane enzyme glycerol-3-phosphate acyltransferase esterifies an acyl-group to the sn-1 position of sn-glycerol 3-phosphate to form 1-acyl-sn-glycerol 3-phosphate (lysophosphatidic acid or LPA). The next three steps are localized to the endoplasmic reticulum membrane. The enzyme 1-acyl-sn-glycerol-3-phosphate acyltransferase converts LPA into phosphatidic acid (1,2-diacyl-sn-glycerol 3-phosphate) by esterifying an acyl-group to the sn-2 position of the glycerol backbone. Next, magnesium-dependent phosphatidate phosphatase catalyzes the conversion of phosphatidic acid into diacylglycerol. Last, the enzyme diacylglycerol O-acyltransferase synthesizes triacylglycerol from diacylglycerol and a fatty acyl-CoA.